Fatty acid degradation - Achromobacter sp. ES-001
KEGG pathway acha00071
Organism: Achromobacter sp. ES-001 (Prokaryotes > Bacteria > Betaproteobacteria > Achromobacter)
Genes are placed on KEGG's reference pathway by orthology. The organism may not use every step.
Class: Metabolism > Lipid metabolism

## beta-Oxidation (module M00087, complete in this genome)
1) Palmitoyl-CoA => trans-Hexadec-2-enoyl-CoA. Palmitoyl-CoA + FAD <=> trans-Hexadec-2-enoyl-CoA + FADH2 (R01279, EC 1.3.8.7, 1.3.8.8, 1.3.99.-). Catalysed by acyl-CoA dehydrogenase: KYT87_02425, KYT87_11435, KYT87_13530, KYT87_26100; long-chain-acyl-CoA dehydrogenase: KYT87_20610; acyl-CoA dehydrogenase: KYT87_03880, KYT87_18940.
2) trans-Hexadec-2-enoyl-CoA <=> (S)-3-Hydroxyhexadecanoyl-CoA. (S)-3-Hydroxyhexadecanoyl-CoA <=> trans-Hexadec-2-enoyl-CoA + H2O (R04738, EC 4.2.1.17). Catalysed by enoyl-CoA hydratase: KYT87_01755; 3-hydroxyacyl-CoA dehydrogenase / enoyl-CoA hydratase / 3-hydroxybutyryl-CoA epimerase: KYT87_18950.
3) (S)-3-Hydroxyhexadecanoyl-CoA <=> 3-Oxopalmitoyl-CoA. (S)-3-Hydroxyhexadecanoyl-CoA + NAD+ <=> 3-Oxopalmitoyl-CoA + NADH + H+ (R04737, EC 1.1.1.35). Catalysed by 3-hydroxyacyl-CoA dehydrogenase / enoyl-CoA hydratase / 3-hydroxybutyryl-CoA epimerase: KYT87_18950; 3-hydroxyacyl-CoA dehydrogenase: KYT87_12435, KYT87_16535, KYT87_18960, KYT87_20125.
4) 3-Oxopalmitoyl-CoA <=> Tetradecanoyl-CoA + Acetyl-CoA. Tetradecanoyl-CoA + Acetyl-CoA <=> CoA + 3-Oxopalmitoyl-CoA (R03991, EC 2.3.1.16). Catalysed by acetyl-CoA acyltransferase: KYT87_12430, KYT87_16685, KYT87_18965, KYT87_27270.
5) Tetradecanoyl-CoA => trans-Tetradec-2-enoyl-CoA. Tetradecanoyl-CoA + FAD <=> trans-Tetradec-2-enoyl-CoA + FADH2 (R03990, EC 1.3.8.7, 1.3.8.8, 1.3.99.-). Catalysed by acyl-CoA dehydrogenase: KYT87_02425, KYT87_11435, KYT87_13530, KYT87_26100; long-chain-acyl-CoA dehydrogenase: KYT87_20610; acyl-CoA dehydrogenase: KYT87_03880, KYT87_18940.
6) trans-Tetradec-2-enoyl-CoA <=> (S)-3-Hydroxytetradecanoyl-CoA. (S)-3-Hydroxytetradecanoyl-CoA <=> trans-Tetradec-2-enoyl-CoA + H2O (R04740, EC 4.2.1.17). Catalysed by enoyl-CoA hydratase: KYT87_01755; 3-hydroxyacyl-CoA dehydrogenase / enoyl-CoA hydratase / 3-hydroxybutyryl-CoA epimerase: KYT87_18950.
7) (S)-3-Hydroxytetradecanoyl-CoA <=> 3-Oxotetradecanoyl-CoA. (S)-3-Hydroxytetradecanoyl-CoA + NAD+ <=> 3-Oxotetradecanoyl-CoA + NADH (R04739, EC 1.1.1.35). Catalysed by 3-hydroxyacyl-CoA dehydrogenase / enoyl-CoA hydratase / 3-hydroxybutyryl-CoA epimerase: KYT87_18950; 3-hydroxyacyl-CoA dehydrogenase: KYT87_12435, KYT87_16535, KYT87_18960, KYT87_20125.
8) 3-Oxotetradecanoyl-CoA <=> Lauroyl-CoA + Acetyl-CoA. Lauroyl-CoA + Acetyl-CoA <=> CoA + 3-Oxotetradecanoyl-CoA (R03858, EC 2.3.1.16). Catalysed by acetyl-CoA acyltransferase: KYT87_12430, KYT87_16685, KYT87_18965, KYT87_27270.
9) Lauroyl-CoA => 2-trans-Dodecenoyl-CoA. Lauroyl-CoA + FAD <=> 2-trans-Dodecenoyl-CoA + FADH2 (R03857, EC 1.3.8.7, 1.3.8.8, 1.3.99.-). Catalysed by acyl-CoA dehydrogenase: KYT87_02425, KYT87_11435, KYT87_13530, KYT87_26100; long-chain-acyl-CoA dehydrogenase: KYT87_20610; acyl-CoA dehydrogenase: KYT87_03880, KYT87_18940.
10) 2-trans-Dodecenoyl-CoA <=> (S)-3-Hydroxydodecanoyl-CoA. (S)-3-Hydroxydodecanoyl-CoA <=> 2-trans-Dodecenoyl-CoA + H2O (R04170, EC 4.2.1.17). Catalysed by enoyl-CoA hydratase: KYT87_01755; 3-hydroxyacyl-CoA dehydrogenase / enoyl-CoA hydratase / 3-hydroxybutyryl-CoA epimerase: KYT87_18950.
11) (S)-3-Hydroxydodecanoyl-CoA <=> 3-Oxododecanoyl-CoA. (S)-3-Hydroxydodecanoyl-CoA + NAD+ <=> 3-Oxododecanoyl-CoA + NADH + H+ (R04741, EC 1.1.1.35). Catalysed by 3-hydroxyacyl-CoA dehydrogenase / enoyl-CoA hydratase / 3-hydroxybutyryl-CoA epimerase: KYT87_18950; 3-hydroxyacyl-CoA dehydrogenase: KYT87_12435, KYT87_16535, KYT87_18960, KYT87_20125.
12) 3-Oxododecanoyl-CoA <=> Decanoyl-CoA + Acetyl-CoA. Decanoyl-CoA + Acetyl-CoA <=> CoA + 3-Oxododecanoyl-CoA (R04742, EC 2.3.1.16). Catalysed by acetyl-CoA acyltransferase: KYT87_12430, KYT87_16685, KYT87_18965, KYT87_27270.
13) Decanoyl-CoA => trans-Dec-2-enoyl-CoA. Decanoyl-CoA + FAD <=> trans-Dec-2-enoyl-CoA + FADH2 (R04754, EC 1.3.8.7, 1.3.8.8, 1.3.99.-). Catalysed by acyl-CoA dehydrogenase: KYT87_02425, KYT87_11435, KYT87_13530, KYT87_26100; long-chain-acyl-CoA dehydrogenase: KYT87_20610; acyl-CoA dehydrogenase: KYT87_03880, KYT87_18940.
14) trans-Dec-2-enoyl-CoA <=> (S)-Hydroxydecanoyl-CoA. (S)-Hydroxydecanoyl-CoA <=> trans-Dec-2-enoyl-CoA + H2O (R04744, EC 4.2.1.17). Catalysed by enoyl-CoA hydratase: KYT87_01755; 3-hydroxyacyl-CoA dehydrogenase / enoyl-CoA hydratase / 3-hydroxybutyryl-CoA epimerase: KYT87_18950.
15) (S)-Hydroxydecanoyl-CoA <=> 3-Oxodecanoyl-CoA. (S)-Hydroxydecanoyl-CoA + NAD+ <=> 3-Oxodecanoyl-CoA + NADH + H+ (R04743, EC 1.1.1.35). Catalysed by 3-hydroxyacyl-CoA dehydrogenase: KYT87_12435, KYT87_16535, KYT87_18960, KYT87_20125.
16) 3-Oxodecanoyl-CoA <=> Octanoyl-CoA + Acetyl-CoA. Octanoyl-CoA + Acetyl-CoA <=> CoA + 3-Oxodecanoyl-CoA (R03778, EC 2.3.1.16). Catalysed by acetyl-CoA acyltransferase: KYT87_12430, KYT87_16685, KYT87_18965, KYT87_27270.
17) Octanoyl-CoA => trans-Oct-2-enoyl-CoA. Octanoyl-CoA + FAD <=> trans-Oct-2-enoyl-CoA + FADH2 (R03777, EC 1.3.8.7, 1.3.8.8, 1.3.99.-). Catalysed by acyl-CoA dehydrogenase: KYT87_02425, KYT87_11435, KYT87_13530, KYT87_26100; long-chain-acyl-CoA dehydrogenase: KYT87_20610; acyl-CoA dehydrogenase: KYT87_03880, KYT87_18940.
18) trans-Oct-2-enoyl-CoA <=> (S)-3-Hydroxyoctanoyl-CoA. (S)-3-Hydroxyoctanoyl-CoA <=> trans-Oct-2-enoyl-CoA + H2O (R04746, EC 4.2.1.17). Catalysed by enoyl-CoA hydratase: KYT87_01755; 3-hydroxyacyl-CoA dehydrogenase / enoyl-CoA hydratase / 3-hydroxybutyryl-CoA epimerase: KYT87_18950.
19) (S)-3-Hydroxyoctanoyl-CoA <=> 3-Oxooctanoyl-CoA. (S)-3-Hydroxyoctanoyl-CoA + NAD+ <=> 3-Oxooctanoyl-CoA + NADH + H+ (R04745, EC 1.1.1.35). Catalysed by 3-hydroxyacyl-CoA dehydrogenase / enoyl-CoA hydratase / 3-hydroxybutyryl-CoA epimerase: KYT87_18950; 3-hydroxyacyl-CoA dehydrogenase: KYT87_12435, KYT87_16535, KYT87_18960, KYT87_20125.
20) 3-Oxooctanoyl-CoA <=> Hexanoyl-CoA + Acetyl-CoA. Hexanoyl-CoA + Acetyl-CoA <=> CoA + 3-Oxooctanoyl-CoA (R04747, EC 2.3.1.16). Catalysed by acetyl-CoA acyltransferase: KYT87_12430, KYT87_16685, KYT87_18965, KYT87_27270.
21) Hexanoyl-CoA => trans-Hex-2-enoyl-CoA. Hexanoyl-CoA + FAD <=> trans-Hex-2-enoyl-CoA + FADH2 (R04751, EC 1.3.8.1, 1.3.8.7, 1.3.8.8, 1.3.99.-). Catalysed by butyryl-CoA dehydrogenase: KYT87_13045; acyl-CoA dehydrogenase: KYT87_02425, KYT87_11435, KYT87_13530, KYT87_26100; long-chain-acyl-CoA dehydrogenase: KYT87_20610; acyl-CoA dehydrogenase: KYT87_03880, KYT87_18940.
22) trans-Hex-2-enoyl-CoA <=> (S)-Hydroxyhexanoyl-CoA. (S)-Hydroxyhexanoyl-CoA <=> trans-Hex-2-enoyl-CoA + H2O (R04749, EC 4.2.1.17). Catalysed by enoyl-CoA hydratase: KYT87_01755; 3-hydroxyacyl-CoA dehydrogenase / enoyl-CoA hydratase / 3-hydroxybutyryl-CoA epimerase: KYT87_18950.
23) (S)-Hydroxyhexanoyl-CoA <=> 3-Oxohexanoyl-CoA. (S)-Hydroxyhexanoyl-CoA + NAD+ <=> 3-Oxohexanoyl-CoA + NADH + H+ (R04748, EC 1.1.1.35). Catalysed by 3-hydroxyacyl-CoA dehydrogenase / enoyl-CoA hydratase / 3-hydroxybutyryl-CoA epimerase: KYT87_18950; 3-hydroxyacyl-CoA dehydrogenase: KYT87_12435, KYT87_16535, KYT87_18960, KYT87_20125.
24) 3-Oxohexanoyl-CoA <=> Butanoyl-CoA + Acetyl-CoA. Acetyl-CoA + Butanoyl-CoA <=> CoA + 3-Oxohexanoyl-CoA (R01177, EC 2.3.1.16, 2.3.1.9). Catalysed by acetyl-CoA C-acetyltransferase: KYT87_00515, KYT87_15850, KYT87_18555, KYT87_18945; acetyl-CoA acyltransferase: KYT87_12430, KYT87_16685, KYT87_18965, KYT87_27270.
25) Butanoyl-CoA => Crotonoyl-CoA. Butanoyl-CoA + FAD <=> FADH2 + Crotonoyl-CoA (R01175, EC 1.3.8.1, 1.3.8.7, 1.3.99.-). Catalysed by butyryl-CoA dehydrogenase: KYT87_13045; acyl-CoA dehydrogenase: KYT87_02425, KYT87_11435, KYT87_13530, KYT87_26100; acyl-CoA dehydrogenase: KYT87_03880, KYT87_18940.
26) Crotonoyl-CoA <=> (S)-3-Hydroxybutanoyl-CoA. (S)-3-Hydroxybutanoyl-CoA <=> Crotonoyl-CoA + H2O (R03026, EC 4.2.1.17). Catalysed by enoyl-CoA hydratase: KYT87_01755; 3-hydroxyacyl-CoA dehydrogenase / enoyl-CoA hydratase / 3-hydroxybutyryl-CoA epimerase: KYT87_18950.
27) (S)-3-Hydroxybutanoyl-CoA <=> Acetoacetyl-CoA. (S)-3-Hydroxybutanoyl-CoA + NAD+ <=> Acetoacetyl-CoA + NADH + H+ (R01975, EC 1.1.1.35). Catalysed by 3-hydroxyacyl-CoA dehydrogenase / enoyl-CoA hydratase / 3-hydroxybutyryl-CoA epimerase: KYT87_18950; 3-hydroxyacyl-CoA dehydrogenase: KYT87_12435, KYT87_16535, KYT87_18960, KYT87_20125.
28) Acetoacetyl-CoA <=> Acetyl-CoA. 2 Acetyl-CoA <=> CoA + Acetoacetyl-CoA (R00238, EC 2.3.1.16, 2.3.1.9). Catalysed by acetyl-CoA C-acetyltransferase: KYT87_00515, KYT87_15850, KYT87_18555, KYT87_18945; acetyl-CoA acyltransferase: KYT87_12430, KYT87_16685, KYT87_18965, KYT87_27270.

## Further reactions
Hexadecanoic acid <=> Palmitoyl-CoA. ATP + Hexadecanoic acid + CoA <=> AMP + Palmitoyl-CoA + Diphosphate (R01280, EC 6.2.1.3). Catalysed by long-chain-fatty-acid---CoA ligase: KYT87_03540, KYT87_03985, KYT87_16690, KYT87_18980, KYT87_28295.
(S)-3-Hydroxybutanoyl-CoA <=> (R)-3-Hydroxybutanoyl-CoA (R03276, EC 5.1.2.3). Catalysed by 3-hydroxyacyl-CoA dehydrogenase / enoyl-CoA hydratase / 3-hydroxybutyryl-CoA epimerase: KYT87_18950.
Glutaryl-CoA => Crotonoyl-CoA. Glutaryl-CoA + FAD <=> FADH2 + Crotonoyl-CoA + CO2 (R02487, EC 1.3.8.6). Catalysed by glutaryl-CoA dehydrogenase: KYT87_22490.
Primary alcohol <=> Aldehyde. Primary alcohol + NAD+ <=> Aldehyde + NADH + H+ (R00623, EC 1.1.1.1). Catalysed by S-(hydroxymethyl)glutathione dehydrogenase / alcohol dehydrogenase: KYT87_01380; alcohol dehydrogenase, propanol-preferring: KYT87_13865, adhP (KYT87_22435).
Aldehyde <=> Fatty acid. Aldehyde + NAD+ + H2O <=> Fatty acid + NADH + H+ (R00631, EC 1.2.1.3). Catalysed by aldehyde dehydrogenase (NAD+): KYT87_10625, KYT87_25720.
Oxidized rubredoxin => Reduced rubredoxin. 2 Reduced rubredoxin + NAD+ + H+ <=> 2 Oxidized rubredoxin + NADH (R02000, EC 1.18.1.3). Catalysed by 3-phenylpropionate/trans-cinnamate dioxygenase ferredoxin reductase component: KYT87_14415.

## Modules complete in this genome
beta-Oxidation, acyl-CoA synthesis (M00086)
beta-Oxidation (M00087)
